C4 photosynthetic carbon assimilation cycle, PEPCK type in Betaproteobacteria bacterium
Subsystem of Betaproteobacteria_bacterium (AuReMe/HoloInteract), a genome-scale metabolic model of Betaproteobacteria bacterium. It holds 7 reactions and 8 genes.

- 2-oxoglutarate + L-alanine <=> L-glutamate + pyruvate in the cytosol. alanine transaminase, encoded by IPN24_09675.
- L-aspartate + 2-oxoglutarate <=> oxaloacetate + L-glutamate in the cytosol. aspartate/tyrosine/aromatic aminotransferase, encoded by IPN24_14610.
- 2-oxoglutarate + L-aspartate <=> oxaloacetate + L-glutamate in the cytosol. aspartate/tyrosine/aromatic aminotransferase, encoded by IPN24_14610.
- 2-oxoglutarate + L-alanine <=> L-glutamate + pyruvate in the cytosol. alanine transaminase, encoded by IPN24_09675.
- pyruvate + phosphate + ATP <=> H+ + phosphoenolpyruvate + AMP + diphosphate in the cytosol. pyruvate, phosphate dikinase, encoded by (IPN24_07505) or (IPN24_17750).
- phosphoenolpyruvate + hydrogencarbonate => phosphate + oxaloacetate in the cytosol. phosphoenolpyruvate carboxylase, encoded by IPN24_09605.
- hydrogencarbonate + H+ <=> CO2 + H2O in the cytosol. carbonic anhydrase, encoded by (IPN24_09245) or (IPN24_10950) or (IPN24_17810).

Genes: IPN24_09675, IPN24_14610, IPN24_09605, IPN24_07505, IPN24_17750, IPN24_09245, IPN24_10950, IPN24_17810